Model Exported from COBRA Toolbox (bnsb-lab-iith/NAViFluX): Aminoacyl-tRNA biosynthesis
Organism: an organism or community that the file does not name
20 reactions and 33 genes.

1. tRNA(Ile) + ATP + L-Isoleucine <=> Diphosphate + AMP + L-Isoleucyl-tRNA(Ile) (R03656__cytop)
   ATP + L-Isoleucine + tRNA(Ile) <-> Diphosphate + AMP + L-Isoleucyl-tRNA(Ile)  (cytosol)
   Genes: CNAG_00238 or CNAG_07940 or CNAG_06441 or CNAG_07940

2. tRNA(Trp) + ATP + L-Tryptophan <=> Diphosphate + AMP + L-Tryptophanyl-tRNA(Trp) (R03664__cytop)
   ATP + L-Tryptophan + tRNA(Trp) <-> Diphosphate + AMP + L-Tryptophanyl-tRNA(Trp)  (cytosol)
   Genes: CNAG_04604

3. tRNA(Asn) + ATP + L-Asparagine <=> Diphosphate + AMP + L-Asparaginyl-tRNA(Asn) (R03648__cytop)
   ATP + L-Asparagine + tRNA(Asn) <-> Diphosphate + AMP + L-Asparaginyl-tRNA(Asn)  (cytosol)
   Genes: CNAG_01330 or CNAG_07429 or CNAG_02418

4. tRNA(Met) + ATP + L-Methionine <=> Diphosphate + AMP + L-Methionyl-tRNA (R03659__cytop)
   ATP + L-Methionine + tRNA(Met) <-> Diphosphate + AMP + L-Methionyl-tRNA  (cytosol)
   Genes: CNAG_00007 or CNAG_01305

5. tRNA(Phe) + ATP + L-Phenylalanine <=> Diphosphate + AMP + L-Phenylalanyl-tRNA(Phe) (R03660__cytop)
   ATP + L-Phenylalanine + tRNA(Phe) <-> Diphosphate + AMP + L-Phenylalanyl-tRNA(Phe)  (cytosol)
   Genes: CNAG_04800 or CNAG_02762 or CNAG_01522 or CNAG_02763

6. ATP + L-Glutamine + tRNA(Gln) <=> AMP + Diphosphate + Glutaminyl-tRNA (R03652__cytop)
   ATP + L-Glutamine + tRNA(Gln) <-> Diphosphate + AMP + Glutaminyl-tRNA  (cytosol)
   Genes: CNAG_00084

7. ATP + L-Arginine + tRNA(Arg) <=> AMP + Diphosphate + L-Arginyl-tRNA(Arg) (R03646__cytop)
   ATP + L-Arginine + tRNA(Arg) <-> Diphosphate + AMP + L-Arginyl-tRNA(Arg)  (cytosol)
   Genes: CNAG_03457

8. tRNA(Glu) + ATP + L-Glutamate => L-Glutamyl-tRNA(Glu) + Diphosphate + AMP (R05578__cytop)
   ATP + L-Glutamate + tRNA(Glu) -> Diphosphate + AMP + L-Glutamyl-tRNA(Glu)  (cytosol)
   Genes: CNAG_05978 or CNAG_07563

9. tRNA(Lys) + ATP + L-Lysine <=> Diphosphate + AMP + L-Lysyl-tRNA (R03658__cytop)
   ATP + L-Lysine + tRNA(Lys) <-> Diphosphate + AMP + L-Lysyl-tRNA  (cytosol)
   Genes: CNAG_04179

10. tRNA(Pro) + ATP + L-Proline <=> Diphosphate + AMP + L-Prolyl-tRNA(Pro) (R03661__cytop)
   ATP + L-Proline + tRNA(Pro) <-> Diphosphate + AMP + L-Prolyl-tRNA(Pro)  (cytosol)
   Genes: CNAG_04082

11. tRNA(His) + ATP + L-Histidine <=> L-Histidyl-tRNA(His) + Diphosphate + AMP (R03655__cytop)
   ATP + L-Histidine + tRNA(His) <-> Diphosphate + AMP + L-Histidyl-tRNA(His)  (cytosol)
   Genes: CNAG_01544

12. tRNA(Asp) + ATP + L-Aspartate <=> L-Aspartyl-tRNA(Asp) + Diphosphate + AMP (R05577__cytop)
   ATP + L-Aspartate + tRNA(Asp) <-> Diphosphate + AMP + L-Aspartyl-tRNA(Asp)  (cytosol)
   Genes: CNAG_01894 or CNAG_01127 or CNAG_07400 or CNAG_03563

13. ATP + L-Tyrosine + tRNA(Tyr) <=> Diphosphate + L-Tyrosyl-tRNA(Tyr) + AMP (R02918__cytop)
   ATP + L-Tyrosine + tRNA(Tyr) <-> Diphosphate + AMP + L-Tyrosyl-tRNA(Tyr)  (cytosol)
   Genes: CNAG_04896

14. tRNA(Ser) + ATP + L-Serine <=> Diphosphate + AMP + L-Seryl-tRNA(Ser) (R03662__cytop)
   ATP + L-Serine + tRNA(Ser) <-> Diphosphate + AMP + L-Seryl-tRNA(Ser)  (cytosol)
   Genes: CNAG_01435 or CNAG_06763

15. tRNA(Val) + ATP + L-Valine <=> Diphosphate + AMP + L-Valyl-tRNA(Val) (R03665__cytop)
   ATP + L-Valine + tRNA(Val) <-> Diphosphate + AMP + L-Valyl-tRNA(Val)  (cytosol)
   Genes: CNAG_07473

16. tRNA(Gly) + ATP + Glycine <=> Diphosphate + AMP + Glycyl-tRNA(Gly) (R03654__cytop)
   ATP + Glycine + tRNA(Gly) <-> Diphosphate + AMP + Glycyl-tRNA(Gly)  (cytosol)
   Genes: CNAG_05900

17. tRNA(Thr) + ATP + L-Threonine <=> L-Threonyl-tRNA(Thr) + Diphosphate + AMP (R03663__cytop)
   ATP + L-Threonine + tRNA(Thr) <-> Diphosphate + AMP + L-Threonyl-tRNA(Thr)  (cytosol)
   Genes: CNAG_06755

18. ATP + L-Leucine + tRNA(Leu) <=> AMP + Diphosphate + L-Leucyl-tRNA (R03657__cytop)
   ATP + L-Leucine + tRNA(Leu) <-> Diphosphate + AMP + L-Leucyl-tRNA  (cytosol)
   Genes: CNAG_06123

19. tRNA(Cys) + ATP + L-Cysteine <=> Diphosphate + AMP + L-Cysteinyl-tRNA(Cys) (R03650__cytop)
   ATP + L-Cysteine + tRNA(Cys) <-> Diphosphate + AMP + L-Cysteinyl-tRNA(Cys)  (cytosol)
   Genes: CNAG_06713

20. tRNA(Ala) + ATP + L-Alanine <=> Diphosphate + AMP + L-Alanyl-tRNA (R03038__cytop)
   ATP + L-Alanine + tRNA(Ala) <-> Diphosphate + AMP + L-Alanyl-tRNA  (cytosol)
   Genes: CNAG_05722

Genes: CNAG_00238, CNAG_07940, CNAG_06441, CNAG_04604, CNAG_01330, CNAG_07429, CNAG_02418, CNAG_00007, CNAG_01305, CNAG_04800, CNAG_02762, CNAG_01522, CNAG_02763, CNAG_00084, CNAG_03457, CNAG_05978, CNAG_07563, CNAG_04179, CNAG_04082, CNAG_01544, CNAG_01894, CNAG_01127, CNAG_07400, CNAG_03563, CNAG_04896, CNAG_01435, CNAG_06763, CNAG_07473, CNAG_05900, CNAG_06755, CNAG_06123, CNAG_06713, CNAG_05722